One subsystem of AGORA2 Campylobacter fetus subsp fetus 006A 0073, a genome-scale metabolic model of Campylobacter fetus subsp fetus 006A 0073, version 2.01: 6 reactions and 5 genes.

1. Erythrose 4-phosphate dehydrogenase, EC 1.2.1.72
   D-Erythrose 4-phosphate + Water + Nicotinamide adenine dinucleotide <-> 4-Phospho-D-erythronate + 2 proton + Nicotinamide adenine dinucleotide - reduced  (cytosol)
   Genes: AVZ35_RS05965

2. pyridoxine 5-phosphate synthase, EC 2.6.99.2
   3-Amino-2-oxopropyl phosphate + 1-deoxy-D-xylulose 5-phosphate -> 2 Water + proton + Pyridoxine 5-phosphate + hydrogenphosphate  (cytosol)
   Genes: AVZ35_RS04550

3. Pyridoxine biosynthesis glutamine amidotransferase, EC 2.4.2.-
   Glyceraldehyde 3-phosphate + L-glutamine + D-ribulose 5-phosphate(2-) -> L-glutamate + 3 Water + proton + hydrogenphosphate + Pyridoxal 5-phosphate  (cytosol)

4. O-Phospho-4-hydroxy-L-threonine:2-oxoglutarate aminotransferase, EC 2.6.1.52
   L-glutamate + 2-Oxo-3-hydroxy-4-phosphobutanoate <-> 2-Oxoglutarate + O-Phospho-4-hydroxy-L-threonine  (cytosol)
   Genes: AVZ35_RS06345

5. 4-Hydroxy-L-threonine synthase, EC 4.2.3.1
   Water + O-Phospho-4-hydroxy-L-threonine -> 4-Hydroxy-L-threonine + hydrogenphosphate  (cytosol)
   Genes: AVZ35_RS07275

6. NAD-dependent threonine 4-phosphate dehydrogenase, EC 1.1.1.262
   Nicotinamide adenine dinucleotide + O-Phospho-4-hydroxy-L-threonine <-> 2-Amino-3-oxo-4-phosphonooxybutyrate + proton + Nicotinamide adenine dinucleotide - reduced  (cytosol)
   Genes: AVZ35_RS04545

Genes: AVZ35_RS07275, AVZ35_RS05965, AVZ35_RS06345, AVZ35_RS04550, AVZ35_RS04545

Subsystem: Vitamin B6 metabolism